bin_64_operams (gzampieri/coco_paper): Inorganic Ion Transport and Metabolism
Organism: an organism or community that the file does not name
22 reactions and 20 genes.
The model file names no subsystems; reactions are grouped by the subsystem or pathway that their identifiers have in BiGG, VMH, KEGG or MetaCyc, so a group may be only a fragment of its pathway.

reaction | equation | compartment | EC | gene rule | PMID
CAt6pp: Calcium / sodium antiporter (1:1) | Calcium [cytosol] + Sodium [periplasm] <=> Sodium [cytosol] + Calcium [periplasm] | several | - | - | -
CD2tpp: Cadmium (+2) transport in via permease (no H+) | Cadmium [periplasm] => Cadmium [cytosol] | several | - | - | -
CLt3_2pp: Chloride transport out via proton antiport (2:1) (periplasm) | H+ [cytosol] + 2 Chloride [periplasm] => 2 Chloride [cytosol] + H+ [periplasm] | several | - | - | -
Cobalt2abcppI: Cobalt II transport via ABC system periplasm I | ATP [cytosol] + H2O [cytosol] + Co2+ [periplasm] => ADP [cytosol] + Co2+ [cytosol] + H+ [cytosol] + Phosphate [cytosol] | several | - | bin_64_operams__24_16 | -
CU2tpp: Copper transport in via permease (no H+) | Cu2+ [periplasm] => Cu2+ [cytosol] | several | - | - | -
FDMO2: FMNH2-dependent monooxygenase (methanesulfonate) | Reduced FMN + Methanesulfonate + O2 => Formaldehyde + FMN + H+ + H2O + Sulfite | cytosol | 1.14.14.5 | - | -
FE2abcpp: Iron (II) transport via ABC system (periplasm) | ATP [cytosol] + H2O [cytosol] + Fe2+ [periplasm] => ADP [cytosol] + Fe2+ [cytosol] + H+ [cytosol] + Phosphate [cytosol] | several | - | bin_64_operams__26_16 | -
FE3abcpp: Iron (III) transport via ABC system (periplasm to cytoplasm) | ATP [cytosol] + H2O [cytosol] + Fe3+ [periplasm] => ADP [cytosol] + Fe3+ [cytosol] + H+ [cytosol] + Phosphate [cytosol] | several | 3.6.3.30 | bin_64_operams__23_18 | -
FE3DCITabcpp: Iron transport from ferric-dicitrate via ABC system (periplasm) | ATP [cytosol] + H2O [cytosol] + Fe(III)dicitrate [periplasm] => ADP [cytosol] + 2 Citrate [cytosol] + Fe3+ [cytosol] + H+ [cytosol] + Phosphate [cytosol] | several | - | bin_64_operams__27_18 | -
Kt2pp: Potassium transport in via proton symport (periplasm) | H+ [periplasm] + Potassium [periplasm] => H+ [cytosol] + Potassium [cytosol] | several | - | bin_64_operams__52_2 or bin_64_operams__52_3 or (bin_64_operams__52_2 and bin_64_operams__52_3) | -
MG2uabcpp: Magnesium (Mg+2) ABC transporter (ubtake, periplasm) | ATP [cytosol] + H2O [cytosol] + Magnesium [periplasm] => ADP [cytosol] + H+ [cytosol] + Magnesium [cytosol] + Phosphate [cytosol] | several | 3.6.3.2 | bin_64_operams__49_12 or bin_64_operams__5_14 | -
MOBDabcpp: Molybdate transport via ABC system (periplasm) | ATP [cytosol] + H2O [cytosol] + Molybdate [periplasm] => ADP [cytosol] + H+ [cytosol] + Molybdate [cytosol] + Phosphate [cytosol] | several | 3.6.3.29 | bin_64_operams__14_33 or bin_64_operams__17_10 or bin_64_operams__17_8 or (bin_64_operams__17_8 and bin_64_operams__17_9) | -
NAt3pp: Sodium transport out via proton antiport (cytoplasm to periplasm) | Sodium [cytosol] + H+ [periplasm] => H+ [cytosol] + Sodium [periplasm] | several | - | bin_64_operams__1_75 | -
NH4tpp: Ammonia reversible transport (periplasm) | Ammonium [periplasm] <=> Ammonium [cytosol] | several | - | none (spontaneous) | -
NI2uabcpp: Nickel transport via ABC system (uptake, periplasm) | ATP [cytosol] + H2O [cytosol] + Nickel [periplasm] => ADP [cytosol] + H+ [cytosol] + Nickel [cytosol] + Phosphate [cytosol] | several | 3.6.3.24 | bin_64_operams__24_16 or bin_64_operams__24_18 or bin_64_operams__7_8 | -
PIuabcpp: Phosphate transport via ABC system (uptake, periplasm) | ATP [cytosol] + H2O [cytosol] + Phosphate [periplasm] => ADP [cytosol] + H+ [cytosol] + 2 Phosphate [cytosol] | several | 3.6.3.27 | bin_64_operams__89_1 or (bin_64_operams__89_1 and bin_64_operams__89_2) | -
SALCHS4FEabcpp: Salmochelin S4 Fe III transport via ABC system periplasm | ATP [cytosol] + H2O [cytosol] + Salmochelin-S4-Fe-III [periplasm] => ADP [cytosol] + H+ [cytosol] + Phosphate [cytosol] + Salmochelin-S4-Fe-III [cytosol] | several | - | - | -
SALCHS4FER1: Salmochelin S4 Fe III reduction Fe III unloading | FADH2 + 2 Salmochelin-S4-Fe-III => FAD + 2 Fe2+ + 2 H+ + 2 Salmochelin-S4 | cytosol | - | - | -
SALCHS4tex: Salmochelin S4 transport secretion periplasm | H+ [periplasm] + Salmochelin-S4 [periplasm] => H+ [cytosol] + Salmochelin-S4 [extracellular space] | several | - | - | -
SULabcpp: Sulfate transport via ABC system (periplasm) | ATP [cytosol] + H2O [cytosol] + Sulfate [periplasm] => ADP [cytosol] + H+ [cytosol] + Phosphate [cytosol] + Sulfate [cytosol] | several | 3.6.3.25 | bin_64_operams__14_33 or bin_64_operams__17_8 or bin_64_operams__25_23 or (bin_64_operams__17_8 and bin_64_operams__17_9) | -
TSULabcpp: Thiosulfate transport via ABC system (periplasm) | ATP [cytosol] + H2O [cytosol] + Thiosulfate [periplasm] => ADP [cytosol] + H+ [cytosol] + Phosphate [cytosol] + Thiosulfate [cytosol] | several | 3.6.3.25 | bin_64_operams__14_33 | -
ZNabcpp: Zinc (Zn+2) transport via ABC system (periplasm) | ATP [cytosol] + H2O [cytosol] + Zinc [periplasm] => ADP [cytosol] + H+ [cytosol] + Phosphate [cytosol] + Zinc [cytosol] | several | 3.6.3.5 | bin_64_operams__115_3 and bin_64_operams__115_4 | -

Genes: bin_64_operams__24_16, bin_64_operams__26_16, bin_64_operams__23_18, bin_64_operams__27_18, bin_64_operams__52_2, bin_64_operams__52_3, bin_64_operams__49_12, bin_64_operams__5_14, bin_64_operams__14_33, bin_64_operams__17_10, bin_64_operams__17_8, bin_64_operams__17_9, bin_64_operams__1_75, bin_64_operams__24_18, bin_64_operams__7_8, bin_64_operams__89_1, bin_64_operams__89_2, bin_64_operams__25_23, bin_64_operams__115_3, bin_64_operams__115_4